One subsystem of Vibrio cholerae O395 SEED model (ModelSEED/ProjectNotebooks), a genome-scale metabolic model of Vibrio cholerae O395: 6 reactions and 3 genes.

- ATP + 1-Aminopropan-2-ol + Adenosylcobyric acid <=> ADP + Phosphate + H+ + Adenosyl cobinamide in the cytosol. adenosylcobyric acid:(R)-1-aminopropan-2-ol ligase (ADP-forming) (EC 6.3.1.10), encoded by peg.2563.
- ATP + Adenosyl cobinamide <=> ADP + H+ + Adenosyl cobinamide phosphate in the cytosol. Adenosyl cobinamide kinase (EC 2.7.1.156), encoded by peg.1601.
- ATP + (R)-1-Aminopropan-2-yl phosphate + Adenosylcobyric acid <=> ADP + Phosphate + 2 H+ + Adenosyl cobinamide phosphate in the cytosol. adenosylcobyric acid:(R)-1-aminopropan-2-yl phosphate ligase (EC 6.3.1.10), encoded by peg.2563.
- GTP + Adenosyl cobinamide <=> GDP + H+ + Adenosyl cobinamide phosphate in the cytosol. rxn04413 (EC 2.7.1.156), encoded by peg.1601.
- ATP + Cobinamide <=> Triphosphate + Adenosyl cobinamide in the cytosol. ATP:cobinamide Cobeta-adenosyltransferase (EC 2.5.1.17), encoded by peg.1339.
- ATP + Cbl <=> Calomide + Triphosphate in the cytosol. cob(I)alamin adenosyltransferase (EC 2.5.1.17), encoded by peg.1339.

Subsystem: Coenzyme B12 biosynthesis